Pentose phosphate pathway in an organism or community that the file does not name
Subsystem of ZS_bin_12_pep (JianfengLiu1/Biohydrogen_GEMs_iMeta), a genome-scale metabolic model of an organism or community that the file does not name. It holds 15 reactions and 14 genes.
The model file names no subsystems; reactions are grouped by the subsystem or pathway that their identifiers have in BiGG, VMH, KEGG or MetaCyc, so a group may be only a fragment of its pathway.

1. Glucose 6-phosphate dehydrogenase, EC 1.1.1.363, 1.1.1.49
   D-Glucose 6-phosphate + NADP+ <=> 6-phospho-D-glucono-1,5-lactone + H+ + NADPH  (cytosol)
   Genes: ZS_bin_12_GM001762
   Rhea 15841, 15842; KEGG R00835; MetaNetX MNXR99907

2. 6-phosphogluconolactonase, EC 3.1.1.31
   6-phospho-D-glucono-1,5-lactone + H2O => 6-Phospho-D-gluconate + H+  (cytosol)
   Genes: ZS_bin_12_GM001760
   Rhea 12556, 12557; KEGG R02035; MetaNetX MNXR102539

3. 6-phosphogluconate dehydratase, EC 4.2.1.12
   6-Phospho-D-gluconate => 2-Dehydro-3-deoxy-D-gluconate 6-phosphate + H2O  (cytosol)
   Genes: ZS_bin_12_GM001616
   Rhea 17277, 17278; KEGG R02036; MetaNetX MNXR97898

4. 2-dehydro-3-deoxy-phosphogluconate aldolase, EC 4.1.2.14, 4.1.2.55
   2-Dehydro-3-deoxy-D-gluconate 6-phosphate => Glyceraldehyde 3-phosphate + Pyruvate  (cytosol)
   Rhea 17089, 17090; KEGG R05605; MetaNetX MNXR97897

5. Transketolase, EC 2.2.1.1
   Alpha-D-Ribose 5-phosphate + D-Xylulose 5-phosphate <=> Glyceraldehyde 3-phosphate + Sedoheptulose 7-phosphate  (cytosol)
   Genes: ZS_bin_12_GM000552 or ZS_bin_12_GM000890 or ZS_bin_12_GM000891
   MetaNetX MNXR104868

6. Transketolase, EC 2.2.1.1
   D-Erythrose 4-phosphate + D-Xylulose 5-phosphate <=> D-Fructose 6-phosphate + Glyceraldehyde 3-phosphate  (cytosol)
   Genes: ZS_bin_12_GM000552 or ZS_bin_12_GM000890 or ZS_bin_12_GM000891
   Rhea 27626, 27627; KEGG R01830; MetaNetX MNXR104869

7. Phosphofructokinase (s7p), EC 2.7.1.11
   ATP + Sedoheptulose 7-phosphate => ADP + H+ + Sedoheptulose 1,7-bisphosphate  (cytosol)
   Genes: ZS_bin_12_GM000357
   Rhea 31443, 31444; KEGG R01843; MetaNetX MNXR102510

8. Sedoheptulose 1,7-bisphosphate D-glyceraldehyde-3-phosphate-lyase, EC 4.1.2.13
   Sedoheptulose 1,7-bisphosphate <=> Dihydroxyacetone phosphate + D-Erythrose 4-phosphate  (cytosol)
   Genes: ZS_bin_12_GM000557
   Rhea 30167, 30168; KEGG R01829; MetaNetX MNXR99461

9. Phosphogluconate dehydrogenase, EC 1.1.1.351, 1.1.1.44
   6-Phospho-D-gluconate + NADP+ => CO2 + NADPH + D-Ribulose 5-phosphate  (cytosol)

10. Ribulose 5-phosphate 3-epimerase, EC 5.1.3.1
   D-Ribulose 5-phosphate <=> D-Xylulose 5-phosphate  (cytosol)
   Genes: ZS_bin_12_GM001058
   Rhea 13677, 13678; KEGG R01529; MetaNetX MNXR104083

11. Phosphoketolase (xylulose-5-phosphate utilizing)
   Phosphate + D-Xylulose 5-phosphate => Acetyl phosphate + Glyceraldehyde 3-phosphate + H2O  (cytosol)
   Genes: ZS_bin_12_GM000521

12. Ribose-5-phosphate isomerase, EC 5.3.1.6
   Alpha-D-Ribose 5-phosphate <=> D-Ribulose 5-phosphate  (cytosol)
   Genes: ZS_bin_12_GM001759 or ZS_bin_12_GM001810
   MetaNetX MNXR104084

13. Glucose 6 phosphate isomerase, EC 5.1.3.15, 5.3.1.9
   D-Glucose 6-phosphate <=> Beta D glucose 6 phosphate  (cytosol)
   Genes: ZS_bin_12_GM000130
   MetaNetX MNXR99909

14. Beta-D-Glucose-6-phosphate NADP+ 1-oxoreductase, EC 1.1.1.363, 1.1.1.49
   Beta D glucose 6 phosphate + NADP+ => 6-phospho-D-glucono-1,5-lactone + H+ + NADPH  (cytosol)
   Genes: ZS_bin_12_GM001762
   KEGG R02736; MetaNetX MNXR99903

15. PPM2_2
   2-deoxy-alpha-D-ribose 1-phosphate => 2-Deoxy-D-ribose 5-phosphate + 2 H+  (cytosol)
   Genes: ZS_bin_12_GM001723